Amino acids and related molecules in an organism or community that the file does not name
Subsystem of ZS_bin_17_pep (JianfengLiu1/Biohydrogen_GEMs_iMeta), a genome-scale metabolic model of an organism or community that the file does not name. It holds 3 reactions and 2 genes.
The model file names no subsystems; reactions are grouped by the subsystem or pathway that their identifiers have in BiGG, VMH, KEGG or MetaCyc, so a group may be only a fragment of its pathway.

reaction | equation | compartment | EC | gene rule | PMID
DAAOP: D alanyl aminopeptidase | D-Alanyl-D-alanine + H2O => 2 D-Alanine | extracellular space | 3.4.13.22 | - | -
IZPN_1: Imidazolonepropionase | 4-Imidazolone-5-propanoate + H2O => N-Formimidoyl-L-glutamate | cytosol | 3.5.2.7 | ZS_bin_17_GM001566 | -
TRPAS1: Tryptophanase  L cysteine | L-Cysteine + H2O => Hydrogen sulfide + Ammonium + Pyruvate | cytosol | 4.4.1.1, 4.4.1.28, 4.4.1.8 | ZS_bin_17_GM001332 | -